Exchange and demand reactions in Corynebacterium sp. HMSC04H06
Subsystem of 1581050.0 (lanl/friendlyNets), a genome-scale metabolic model of Corynebacterium sp. HMSC04H06. It holds 99 reactions.

Boundary reactions, extracellular space, both ways: H+; Fumarate; Nitrite; Succinate; L-methionine R-oxide; Pb; ARSENOBETAINE; L-alanylglycine; ala-L-Thr-L; PPi; ala-L-glu-L; Salicin; L-Proline; Na+; Cd2+; Cbl; GLUM; D-Fructose; Glycerol-3-phosphate; L-Glutamate; Cu2+; D-Mannitol; Cys-Gly; L-Arginine; Ornithine; Ni2+; Maltose; Gly-Met; Phosphate; L-Methionine; Citrate; Zn2+; ala-L-asp-L; Sucrose; Dulcose; Gly-Phe; L-Serine; D-Methionine; L-Aspartate; N-Acetyl-D-glucosamine; L-Alanine; Gly-Cys; Ursin; XAN; Gly-Gln; L-Asparagine; fe3; Sorbitol; Vitamin B12r; D-Alanine; D-Mannose; Fe2+; L-Lactate; K+; Gly-Tyr; Sulfate; BET; Co2+; L-Methionine S-oxide; Hg2+; Ala-Leu; gly-asp-L; D-Glucose; Fe(III)dicitrate; Nitrate; TRHL; D-Ribose; gly-pro-L; Mg; Gly-Leu; BIOT; Mn2+; Vitamin B12; Choline; gly-glu-L; Ala-Gln; Uracil; met-L-ala-L; gly-asn-L; Thymine; Ala-His; Thiamin; L-Malate; Calomide; H2O; O2; CO2; Enterobactin; Fe-enterochlin.
Boundary reactions, cytosol, leaves the system: Biomass; glycogen(n-1); S-Adenosyl-4-methylthio-2-oxobutanoate.
Boundary reactions, extracellular space, leaves the system: 7-8-Diaminononanoate.
Boundary reactions, extracellular space, enters the system: GSH; Ca2+; 8-Amino-7-oxononanoate; Cl-; PAN; 1,2-Diacyl-sn-glycerol dioctadecanoyl.